A KEGG organism pathway
Organism: Pedobacter sp. D749 (Prokaryotes > Bacteria > Bacteroidota > Pedobacter)
Genes are placed on KEGG's reference pathway by orthology. The organism may not use every step.
Only part of this genome's gene assignments is listed here.

Reaction sequence 1 (genes listed for only part of it)
(1) 5-Phospho-alpha-D-ribose 1-diphosphate <=> 1-(5-Phospho-D-ribosyl)-ATP. 1-(5-Phospho-D-ribosyl)-ATP + Diphosphate <=> ATP + 5-Phospho-alpha-D-ribose 1-diphosphate (R01071, EC 2.4.2.17). Catalysed by ATP phosphoribosyltransferase: hisG (KYH19_03395).
(2) 1-(5-Phospho-D-ribosyl)-ATP => Phosphoribosyl-AMP. Reaction R04035.
(3) Phosphoribosyl-AMP => 5-(5-Phospho-D-ribosylaminoformimino)-1-(5-phosphoribosyl)-imidazole-4-carboxamide. Reaction R04037.
(4) 5-(5-Phospho-D-ribosylaminoformimino)-1-(5-phosphoribosyl)-imidazole-4-carboxamide => N-(5'-Phospho-D-1'-ribulosylformimino)-5-amino-1-(5''-phospho-D-ribosyl)-4-imidazolecarboxamide. Reaction R04640.
(5) N-(5'-Phospho-D-1'-ribulosylformimino)-5-amino-1-(5''-phospho-D-ribosyl)-4-imidazolecarboxamide => D-erythro-1-(Imidazol-4-yl)glycerol 3-phosphate. N-(5'-Phospho-D-1'-ribulosylformimino)-5-amino-1-(5''-phospho-D-ribosyl)-4-imidazolecarboxamide + L-Glutamine <=> D-erythro-1-(Imidazol-4-yl)glycerol 3-phosphate + 1-(5'-Phosphoribosyl)-5-amino-4-imidazolecarboxamide + L-Glutamate (R04558, EC 4.3.2.10). Catalysed by imidazole glycerol-phosphate synthase subunit HisF: hisF (KYH19_03365); imidazole glycerol-phosphate synthase subunit HisH: hisH (KYH19_03375).
(6) D-erythro-1-(Imidazol-4-yl)glycerol 3-phosphate => 3-(Imidazol-4-yl)-2-oxopropyl phosphate. D-erythro-1-(Imidazol-4-yl)glycerol 3-phosphate <=> 3-(Imidazol-4-yl)-2-oxopropyl phosphate + H2O (R03457, EC 4.2.1.19). Catalysed by imidazoleglycerol-phosphate dehydratase / histidinol-phosphatase: hisB (KYH19_03380).
(7) 3-(Imidazol-4-yl)-2-oxopropyl phosphate <=> L-Histidinol phosphate. L-Histidinol phosphate + 2-Oxoglutarate <=> 3-(Imidazol-4-yl)-2-oxopropyl phosphate + L-Glutamate (R03243, EC 2.6.1.9). Catalysed by histidinol-phosphate aminotransferase: hisC (KYH19_03385).
(8) L-Histidinol phosphate => L-Histidinol. L-Histidinol phosphate + H2O <=> L-Histidinol + Orthophosphate (R03013, EC 3.1.3.15). Catalysed by imidazoleglycerol-phosphate dehydratase / histidinol-phosphatase: hisB.
(9) L-Histidinol => L-Histidinal. L-Histidinol + NAD+ <=> L-Histidinal + NADH + H+ (R03012, EC 1.1.1.23). Catalysed by histidinol dehydrogenase: hisD (KYH19_03390).
(10) L-Histidinal => L-Histidine. L-Histidinal + H2O + NAD+ <=> L-Histidine + NADH + H+ (R01163, EC 1.1.1.23). Catalysed by histidinol dehydrogenase: hisD.

Further reactions
  L-Histidine => Urocanate. L-Histidine <=> Urocanate + Ammonia (R01168, EC 4.3.1.3). Catalysed by histidine ammonia-lyase: hutH (KYH19_19325).
  4-Imidazolone-5-propanoate => N-Formimino-L-glutamate. 4-Imidazolone-5-propanoate + H2O <=> N-Formimino-L-glutamate (R02288, EC 3.5.2.7). Catalysed by imidazolonepropionase: hutI (KYH19_20215).
  Imidazole-4-acetaldehyde => Imidazole-4-acetate. Imidazole-4-acetaldehyde + NAD+ + H2O <=> Imidazole-4-acetate + NADH + H+ (R04065, EC 1.2.1.3). Catalysed by aldehyde dehydrogenase (NAD+): KYH19_20295.

The pathway described above: Histidine metabolism - Pedobacter sp. D749
KEGG pathway pev00340
Class: Metabolism > Amino acid metabolism

Modules complete in this genome
  Histidine biosynthesis, PRPP => histidine (M00026)
  Histidine degradation, histidine => N-formiminoglutamate => glutamate (M00045)
